A KEGG organism pathway
Organism: Streptococcus suis ST3 (serotype 3) (Prokaryotes > Bacteria > Bacilli > Streptococcus)
Projected from a reference pathway through KEGG orthologs, so not all of it need apply to this organism.

Genes
- SSUST3_t011: tRNA-Met [K14230]
- SSUST3_t012: tRNA-Met [K14230]
- SSUST3_t022: tRNA-Met [K14230]
- dnaK (SSUST3_0309): chaperone protein DnaK (heat shock protein 70) [K04043]
- groEL (SSUST3_0155): 60 kDa chaperonin [K04077; EC 5.6.1.7]

Name of this pathway: Integrated stress response (ISR) signaling pathway - Streptococcus suis ST3 (serotype 3)
KEGG pathway sst04156
Class: Cellular Processes > Cell growth and death
